AGORA2 Helicobacter pylori NQ1671: Aminosugar metabolism
Organism: Helicobacter pylori NQ1671
10 reactions and 12 genes.
Reactions are grouped by the subsystem they have in other AGORA2 strains.

- N-acetyl-D-glucosamine 6-phosphate(2-) <-> N-Acetyl-D-glucosamine 1-phosphate in the cytoplasm. Phosphoacetylglucosamine Mutase (EC 5.4.2.3), encoded by HPNQ1671_RS00375 or WP_001172145.1.
- N-Acetyl-D-glucosamine 1-phosphate + proton + UTP -> Diphosphate + UDP-N-acetyl-alpha-D-glucosamine(2-) in the cytoplasm. UDP-N-Acetylglucosamine Diphosphorylase (EC 2.7.7.23), encoded by 981220.3.1117_5_4.peg.
- UDP-N-acetyl-alpha-D-glucosamine(2-) <-> UDP-N-acetyl-D-galactosamine(2-) in the cytoplasm. UDP-N-Acetylglucosamine 4-Epimerase (EC 5.1.3.7), encoded by HPNQ1671_RS00115 or WP_001196131.1.
- (R)-3-Hydroxytetradecanoyl-[acyl-carrier protein] + UDP-N-acetyl-alpha-D-glucosamine(2-) <-> acyl carrier protein + UDP-3-O-(3-hydroxytetradecanoyl)-N-acetylglucosamine in the cytoplasm. UDP-N-acetylglucosamine acyltransferase (EC 2.3.1.129), encoded by WP_000034155.1 or HPNQ1671_RS08075.
- Phosphoenolpyruvate + UDP-N-acetyl-alpha-D-glucosamine(2-) <-> hydrogenphosphate + UDP-N-acetyl-3-O-(1-carboxyvinyl)-D-glucosamine in the cytoplasm. UDP-N-acetylglucosamine 1-carboxyvinyltransferase (EC 2.5.1.7), encoded by HPNQ1671_RS04155 or WP_000346569.1.
- N-acetyl-D-mannosamine 6-phosphate(2-) + Water + Phosphoenolpyruvate -> N-Acetylneuraminate 9-phosphate + hydrogenphosphate in the cytoplasm. N-Acetylneuraminate 9-Phosphate Pyruvate-Lyase (Pyruvate-Phosphorylating) (EC 2.5.1.57), encoded by WP_000655153.1.
- N-acetyl-D-mannosamine + Water + Phosphoenolpyruvate -> N-acetylneuraminate + hydrogenphosphate in the cytoplasm. N-acetylneuraminate synthase (EC 2.5.1.56, 4.1.3.19), encoded by WP_000655153.1.
- N-acetylneuraminate + CTP -> CMP-N-acetyl-beta-neuraminate(2-) + Diphosphate in the cytoplasm. CMP Sialic Acid Synthase (EC 2.7.7.43), encoded by HPNQ1671_RS02605.
- UDP-glucosamine <-> UDP-galactosamine in the cytoplasm. UDPglucosamine 4-epimerase, encoded by WP_001196131.1 or HPNQ1671_RS00115.
- D-Fructose 6-phosphate + L-glutamine -> D-Glucosamine 6-phosphate + L-glutamate in the cytoplasm. Glutamine-Fructose-6-Phosphate Transaminase (EC 2.6.1.16), encoded by 981220.3.222.peg.

Genes: HPNQ1671_RS00375, WP_001172145.1, WP_000655153.1, HPNQ1671_RS02605, WP_001196131.1, HPNQ1671_RS00115, 981220.3.222.peg, WP_000034155.1, HPNQ1671_RS08075, HPNQ1671_RS04155, WP_000346569.1, 981220.3.1117_5_4.peg